# Metabolic pathways - Hymenobacter busanensis (part 2 of 4)
KEGG pathway hbn01100
Organism: Hymenobacter busanensis (Prokaryotes > Bacteria > Bacteroidota > Hymenobacter)
The steps and any description are KEGG's general ones. This genome's genes are matched to them by orthology.
Only part of this genome's gene assignments is listed here.

[Glycolysis (Embden-Meyerhof pathway), glucose => pyruvate (module M00001, partly present)]
2) alpha-D-Glucose 6-phosphate <=> D-Fructose 6-phosphate. Reaction R13199.
3) D-Fructose 6-phosphate <=> D-Fructose 1,6-bisphosphate. ATP + D-Fructose 6-phosphate <=> ADP + D-Fructose 1,6-bisphosphate (R00756, EC 2.7.1.11). Catalysed by 6-phosphofructokinase 1: pfkA (GUY19_01595), pfkA (GUY19_06790).
4) D-Fructose 1,6-bisphosphate <=> Glycerone phosphate + D-Glyceraldehyde 3-phosphate. Reaction R01068 (fbaA), as in step 7 of module M00003.
5) Glycerone phosphate <=> D-Glyceraldehyde 3-phosphate. Reaction R01015 (GUY19_16250), as in step 6 of module M00003.
6) D-Glyceraldehyde 3-phosphate <=> 3-Phospho-D-glyceroyl phosphate. Reaction R01061 (gap), as in step 5 of module M00003.
7) 3-Phospho-D-glyceroyl phosphate <=> 3-Phospho-D-glycerate. Reaction R01512 (pgk), as in step 4 of module M00003.
8) 3-Phospho-D-glycerate <=> 2-Phospho-D-glycerate. Reaction R01518.
9) 2-Phospho-D-glycerate <=> Phosphoenolpyruvate. Reaction R00658 (GUY19_17205), as in step 2 of module M00003.
10) Phosphoenolpyruvate <=> Pyruvate. ATP + Pyruvate <=> ADP + Phosphoenolpyruvate (R00200, EC 2.7.1.40). Catalysed by pyruvate kinase: pyk (GUY19_09215).

[Lysine biosynthesis, succinyl-DAP pathway, aspartate => lysine (module M00016, partly present)]
1) L-Aspartate <=> 4-Phospho-L-aspartate. ATP + L-Aspartate <=> ADP + 4-Phospho-L-aspartate (R00480, EC 2.7.2.4). Catalysed by aspartate kinase: GUY19_06500.
2) 4-Phospho-L-aspartate <=> L-Aspartate 4-semialdehyde. Reaction R02291.
3) L-Aspartate 4-semialdehyde <=> (2S,4S)-4-Hydroxy-2,3,4,5-tetrahydrodipicolinate. Reaction R10147.
4) (2S,4S)-4-Hydroxy-2,3,4,5-tetrahydrodipicolinate <=> 2,3,4,5-Tetrahydrodipicolinate. 2,3,4,5-Tetrahydrodipicolinate + NAD+ + H2O <=> (2S,4S)-4-Hydroxy-2,3,4,5-tetrahydrodipicolinate + NADH + H+ (R04198, EC 1.17.1.8). Catalysed by 4-hydroxy-tetrahydrodipicolinate reductase: dapB (GUY19_19545). Alternatively: 2,3,4,5-Tetrahydrodipicolinate + NADP+ + H2O <=> (2S,4S)-4-Hydroxy-2,3,4,5-tetrahydrodipicolinate + NADPH + H+ (R04199, EC 1.17.1.8). Catalysed by 4-hydroxy-tetrahydrodipicolinate reductase: dapB.
5) 2,3,4,5-Tetrahydrodipicolinate <=> N-Succinyl-2-L-amino-6-oxoheptanedioate. Succinyl-CoA + 2,3,4,5-Tetrahydrodipicolinate + H2O <=> CoA + N-Succinyl-2-L-amino-6-oxoheptanedioate (R04365, EC 2.3.1.117). Catalysed by 2,3,4,5-tetrahydropyridine-2,6-dicarboxylate N-succinyltransferase: GUY19_03800.
6) N-Succinyl-2-L-amino-6-oxoheptanedioate <=> N-Succinyl-LL-2,6-diaminoheptanedioate. N-Succinyl-LL-2,6-diaminoheptanedioate + 2-Oxoglutarate <=> N-Succinyl-2-L-amino-6-oxoheptanedioate + L-Glutamate (R04475, EC 2.6.1.17). Catalysed by acetylornithine/N-succinyldiaminopimelate aminotransferase: GUY19_18200.
7) N-Succinyl-LL-2,6-diaminoheptanedioate <=> LL-2,6-Diaminoheptanedioate. Reaction R02734.
8) LL-2,6-Diaminoheptanedioate <=> meso-2,6-Diaminoheptanedioate (R02735, EC 5.1.1.7). Catalysed by diaminopimelate epimerase: GUY19_17290.
9) meso-2,6-Diaminoheptanedioate <=> L-Lysine. meso-2,6-Diaminoheptanedioate <=> L-Lysine + CO2 (R00451, EC 4.1.1.20). Catalysed by diaminopimelate decarboxylase: lysA (GUY19_06505).

[Arginine biosynthesis, glutamate => acetylcitrulline => arginine (module M00845, partly present)]
1) L-Glutamate <=> N-Acetyl-L-glutamate. Reaction R00259.
2) N-Acetyl-L-glutamate <=> N-Acetyl-L-glutamate 5-phosphate. ATP + N-Acetyl-L-glutamate <=> ADP + N-Acetyl-L-glutamate 5-phosphate (R02649, EC 2.7.2.8). Catalysed by acetylglutamate kinase: argB (GUY19_18180).
3) N-Acetyl-L-glutamate 5-phosphate <=> N-Acetyl-L-glutamate 5-semialdehyde. N-Acetyl-L-glutamate 5-semialdehyde + Orthophosphate + NADP+ <=> N-Acetyl-L-glutamate 5-phosphate + NADPH + H+ (R03443, EC 1.2.1.38). Catalysed by N-acetyl-gamma-glutamyl-phosphate reductase: GUY19_18195.
4) N-Acetyl-L-glutamate 5-semialdehyde <=> N-Acetylornithine. N-Acetylornithine + 2-Oxoglutarate <=> N-Acetyl-L-glutamate 5-semialdehyde + L-Glutamate (R02283, EC 2.6.1.11). Catalysed by acetylornithine/N-succinyldiaminopimelate aminotransferase: GUY19_18200.
5) N-Acetylornithine + Carbamoyl phosphate <=> N-Acetyl-L-citrulline. Reaction R07245.
6) N-Acetyl-L-citrulline <=> L-Citrulline. N-Acetyl-L-citrulline + H2O <=> Acetate + L-Citrulline (R09107, EC 3.5.1.16). Catalysed by acetylornithine deacetylase: GUY19_18175.
7) L-Citrulline + L-Aspartate <=> N-(L-Arginino)succinate. ATP + L-Citrulline + L-Aspartate <=> AMP + Diphosphate + N-(L-Arginino)succinate (R01954, EC 6.3.4.5). Catalysed by argininosuccinate synthase: argG (GUY19_18190).
8) N-(L-Arginino)succinate <=> L-Arginine + Fumarate. N-(L-Arginino)succinate <=> Fumarate + L-Arginine (R01086, EC 4.3.2.1). Catalysed by argininosuccinate lyase: argH (GUY19_18165).

[Methionine biosynthesis, aspartate => homoserine => methionine (module M00017, partly present)]
1) L-Aspartate <=> 4-Phospho-L-aspartate. Reaction R00480 (GUY19_06500), as in step 1 of module M00016.
2) 4-Phospho-L-aspartate <=> L-Aspartate 4-semialdehyde. Reaction R02291.
3) L-Aspartate 4-semialdehyde <=> L-Homoserine. L-Homoserine + NAD+ <=> L-Aspartate 4-semialdehyde + NADH + H+ (R01773, EC 1.1.1.3). Catalysed by homoserine dehydrogenase: GUY19_10935. Alternatively: L-Homoserine + NADP+ <=> L-Aspartate 4-semialdehyde + NADPH + H+ (R01775, EC 1.1.1.3). Catalysed by homoserine dehydrogenase: GUY19_10935.
4) L-Homoserine <=> O-Succinyl-L-homoserine. Succinyl-CoA + L-Homoserine <=> CoA + O-Succinyl-L-homoserine (R01777, EC 2.3.1.46). Catalysed by homoserine O-acetyltransferase/O-succinyltransferase: metX (GUY19_10930).
5) O-Succinyl-L-homoserine <=> L-Cystathionine. Reaction R03260.
6) From the product of step 3: L-Homoserine <=> O-Phospho-L-homoserine. Reaction R01771.
7) O-Phospho-L-homoserine <=> L-Cystathionine. Reaction R13363.
8) L-Cystathionine <=> L-Homocysteine. Reaction R01286.
9) L-Homocysteine <=> L-Methionine. 5-Methyltetrahydrofolate + L-Homocysteine <=> Tetrahydrofolate + L-Methionine (R00946, EC 2.1.1.13). Catalysed by 5-methyltetrahydrofolate--homocysteine methyltransferase: metH (GUY19_13680).

[C5 isoprenoid biosynthesis, non-mevalonate pathway (module M00096, partly present)]
1) D-Glyceraldehyde 3-phosphate + Pyruvate <=> 1-Deoxy-D-xylulose 5-phosphate. Pyruvate + D-Glyceraldehyde 3-phosphate <=> 1-Deoxy-D-xylulose 5-phosphate + CO2 (R05636, EC 2.2.1.7). Catalysed by 1-deoxy-D-xylulose-5-phosphate synthase: GUY19_10895.
2) 1-Deoxy-D-xylulose 5-phosphate <=> 2-C-Methyl-D-erythritol 4-phosphate. Reaction R05688.
3) 2-C-Methyl-D-erythritol 4-phosphate <=> 4-(Cytidine 5'-diphospho)-2-C-methyl-D-erythritol. 2-C-Methyl-D-erythritol 4-phosphate + CTP <=> 4-(Cytidine 5'-diphospho)-2-C-methyl-D-erythritol + Diphosphate (R05633, EC 2.7.7.60). Catalysed by 2-C-methyl-D-erythritol 4-phosphate cytidylyltransferase: GUY19_13280.
4) 4-(Cytidine 5'-diphospho)-2-C-methyl-D-erythritol <=> 2-Phospho-4-(cytidine 5'-diphospho)-2-C-methyl-D-erythritol. 4-(Cytidine 5'-diphospho)-2-C-methyl-D-erythritol + ATP <=> 2-Phospho-4-(cytidine 5'-diphospho)-2-C-methyl-D-erythritol + ADP (R05634, EC 2.7.1.148). Catalysed by 4-diphosphocytidyl-2-C-methyl-D-erythritol kinase: GUY19_09270.
5) 2-Phospho-4-(cytidine 5'-diphospho)-2-C-methyl-D-erythritol <=> 2-C-Methyl-D-erythritol 2,4-cyclodiphosphate. Reaction R05637.
6) 2-C-Methyl-D-erythritol 2,4-cyclodiphosphate <=> 1-Hydroxy-2-methyl-2-butenyl 4-diphosphate. 2-C-Methyl-D-erythritol 2,4-cyclodiphosphate + 2 Reduced ferredoxin <=> 1-Hydroxy-2-methyl-2-butenyl 4-diphosphate + H2O + 2 Oxidized ferredoxin (R08689, EC 1.17.7.1). Catalysed by (E)-4-hydroxy-3-methylbut-2-enyl-diphosphate synthase: ispG (GUY19_02735). Alternatively: 1-Hydroxy-2-methyl-2-butenyl 4-diphosphate + H2O + Oxidized flavodoxin <=> 2-C-Methyl-D-erythritol 2,4-cyclodiphosphate + Reduced flavodoxin (R10859, EC 1.17.7.3). Catalysed by (E)-4-hydroxy-3-methylbut-2-enyl-diphosphate synthase: ispG.
7) 1-Hydroxy-2-methyl-2-butenyl 4-diphosphate <=> Isopentenyl diphosphate. Reaction R05884.
8) Isopentenyl diphosphate <=> Dimethylallyl diphosphate. Reaction R01123.

[NAD biosynthesis, tryptophan => quinolinate => NAD (module M00912, partly present)]
1) L-Tryptophan <=> L-Formylkynurenine. L-Tryptophan + Oxygen <=> L-Formylkynurenine (R00678, EC 1.13.11.11). Catalysed by tryptophan 2,3-dioxygenase: GUY19_03075.
2) L-Formylkynurenine <=> L-Kynurenine. Reaction R01959.
3) L-Kynurenine <=> 3-Hydroxy-L-kynurenine. Reaction R01960.
4) 3-Hydroxy-L-kynurenine <=> 3-Hydroxyanthranilate. 3-Hydroxy-L-kynurenine + H2O <=> 3-Hydroxyanthranilate + L-Alanine (R02668, EC 3.7.1.3). Catalysed by kynureninase: kynU (GUY19_14930).
5) 3-Hydroxyanthranilate <=> 2-Amino-3-carboxymuconate semialdehyde. Reaction R02665.
6) 2-Amino-3-carboxymuconate semialdehyde <=> Quinolinate. Quinolinate + H2O <=> 2-Amino-3-carboxymuconate semialdehyde (R04293). Non-enzymatic.
7) Quinolinate <=> Nicotinate D-ribonucleotide. Nicotinate D-ribonucleotide + Diphosphate + CO2 <=> Quinolinate + 5-Phospho-alpha-D-ribose 1-diphosphate (R03348, EC 2.4.2.19). Catalysed by nicotinate-nucleotide pyrophosphorylase (carboxylating): nadC (GUY19_13495).
8) Nicotinate D-ribonucleotide <=> Deamino-NAD+. ATP + Nicotinate D-ribonucleotide <=> Diphosphate + Deamino-NAD+ (R03005, EC 2.7.7.18). Catalysed by nicotinate-nucleotide adenylyltransferase: GUY19_16930.
9) Deamino-NAD+ <=> NAD+. ATP + Deamino-NAD+ + L-Glutamine + H2O <=> AMP + Diphosphate + NAD+ + L-Glutamate (R00257, EC 6.3.5.1). Catalysed by NAD+ synthase (glutamine-hydrolysing): nadE (GUY19_09190).

[Tryptophan metabolism, tryptophan => kynurenine => 2-aminomuconate (module M00038, partly present)]
1) L-Tryptophan <=> L-Formylkynurenine. Reaction R00678 (GUY19_03075), as in step 1 of module M00912.
2) L-Formylkynurenine <=> L-Kynurenine. Reaction R01959.
3) L-Kynurenine <=> 3-Hydroxy-L-kynurenine. Reaction R01960.
4) 3-Hydroxy-L-kynurenine <=> 3-Hydroxyanthranilate. Reaction R02668 (kynU), as in step 4 of module M00912.
5) 3-Hydroxyanthranilate <=> 2-Amino-3-carboxymuconate semialdehyde. Reaction R02665.
6) 2-Amino-3-carboxymuconate semialdehyde <=> 2-Aminomuconate semialdehyde. 2-Amino-3-carboxymuconate semialdehyde <=> 2-Aminomuconate semialdehyde + CO2 (R04323, EC 4.1.1.45). Catalysed by aminocarboxymuconate-semialdehyde decarboxylase: GUY19_14925.
7) 2-Aminomuconate semialdehyde <=> 2-Aminomuconate. 2-Aminomuconate semialdehyde + NAD+ + H2O <=> 2-Aminomuconate + H+ + NADH (R03889, EC 1.2.1.32). Catalysed by aminomuconate-semialdehyde/2-hydroxymuconate-6-semialdehyde dehydrogenase: GUY19_14855.

[Tyrosine degradation, tyrosine => homogentisate (module M00044, partly present)]
1) L-Tyrosine <=> 3-(4-Hydroxyphenyl)pyruvate. L-Tyrosine + 2-Oxoglutarate <=> 3-(4-Hydroxyphenyl)pyruvate + L-Glutamate (R00734, EC 2.6.1.1, 2.6.1.9). Catalysed by aspartate aminotransferase: GUY19_04270, GUY19_07895, GUY19_10005; histidinol-phosphate aminotransferase: hisC.
2) 3-(4-Hydroxyphenyl)pyruvate <=> Homogentisate. 3-(4-Hydroxyphenyl)pyruvate + Oxygen <=> Homogentisate + CO2 (R02521, EC 1.13.11.27). Catalysed by 4-hydroxyphenylpyruvate dioxygenase: hppD (GUY19_00325).
3) Homogentisate <=> 4-Maleylacetoacetate. Homogentisate + Oxygen <=> 4-Maleylacetoacetate (R02519, EC 1.13.11.5). Catalysed by homogentisate 1,2-dioxygenase: GUY19_13110.
4) 4-Maleylacetoacetate <=> 4-Fumarylacetoacetate. Reaction R03181.
5) 4-Fumarylacetoacetate <=> Acetoacetate + Fumarate. Acetoacetate + Fumarate <=> 4-Fumarylacetoacetate + H2O (R01364, EC 3.7.1.2). Catalysed by fumarylacetoacetase: fahA (GUY19_04200).

[UDP-MurNAc biosynthesis, Fru-6P => UDP-MurNAc (module M00995, partly present)]
1) D-Fructose 6-phosphate <=> D-Glucosamine 6-phosphate. L-Glutamine + D-Fructose 6-phosphate <=> L-Glutamate + D-Glucosamine 6-phosphate (R00768, EC 2.6.1.16). Catalysed by glutamine---fructose-6-phosphate transaminase (isomerizing): glmS (GUY19_14360).
2) D-Glucosamine 6-phosphate <=> alpha-D-Glucosamine 1-phosphate. Reaction R02060.
3) alpha-D-Glucosamine 1-phosphate <=> N-Acetyl-alpha-D-glucosamine 1-phosphate. Reaction R05332.
4) N-Acetyl-alpha-D-glucosamine 1-phosphate <=> UDP-N-acetyl-alpha-D-glucosamine. Reaction R00416.
5) UDP-N-acetyl-alpha-D-glucosamine <=> UDP-N-acetyl-3-(1-carboxyvinyl)-D-glucosamine. Phosphoenolpyruvate + UDP-N-acetyl-alpha-D-glucosamine <=> UDP-N-acetyl-3-(1-carboxyvinyl)-D-glucosamine + Orthophosphate (R00660, EC 2.5.1.7). Catalysed by UDP-N-acetylglucosamine 1-carboxyvinyltransferase: murA (GUY19_04925).
6) UDP-N-acetyl-3-(1-carboxyvinyl)-D-glucosamine <=> UDP-N-acetylmuramate. UDP-N-acetylmuramate + NAD+ <=> UDP-N-acetyl-3-(1-carboxyvinyl)-D-glucosamine + NADH + H+ (R03191, EC 1.3.1.98). Catalysed by UDP-N-acetylmuramate dehydrogenase: murB (GUY19_02055). Alternatively: UDP-N-acetylmuramate + NADP+ <=> UDP-N-acetyl-3-(1-carboxyvinyl)-D-glucosamine + NADPH + H+ (R03192, EC 1.3.1.98). Catalysed by UDP-N-acetylmuramate dehydrogenase: murB.

[Ornithine-ammonia cycle (module M00978, partly present)]
1) Ammonia <=> L-Glutamine. ATP + L-Glutamate + Ammonia <=> ADP + Orthophosphate + L-Glutamine (R00253, EC 6.3.1.2). Catalysed by glutamine synthetase: GUY19_02710.
2) L-Glutamine <=> Carbamoyl phosphate. 2 ATP + L-Glutamine + HCO3- + H2O <=> 2 ADP + Orthophosphate + L-Glutamate + Carbamoyl phosphate (R00575, EC 6.3.5.5). Catalysed by carbamoyl-phosphate synthase large subunit: carB (GUY19_18215); carbamoyl-phosphate synthase small subunit: carA (GUY19_18205).
3) Carbamoyl phosphate <=> L-Citrulline. Reaction R01398.
4) L-Citrulline <=> N-(L-Arginino)succinate. Reaction R01954 (argG), as in step 7 of module M00845.
5) N-(L-Arginino)succinate <=> L-Arginine. Reaction R01086 (argH), as in step 8 of module M00845.
6) L-Arginine <=> CO2 + Ammonia. Reaction R13308.

[Methionine degradation (module M00035, partly present)]
1) L-Methionine <=> S-Adenosyl-L-methionine. Orthophosphate + Diphosphate + S-Adenosyl-L-methionine <=> ATP + L-Methionine + H2O (R00177, EC 2.5.1.6). Catalysed by S-adenosylmethionine synthetase: GUY19_16450.
2) S-Adenosyl-L-methionine <=> S-Adenosyl-L-homocysteine. Reaction R04858.
3) S-Adenosyl-L-homocysteine <=> L-Homocysteine. S-Adenosyl-L-homocysteine + H2O <=> Adenosine + L-Homocysteine (R00192, EC 3.13.2.1). Catalysed by adenosylhomocysteinase: GUY19_16890.
4) L-Serine + L-Homocysteine <=> L-Cystathionine. Reaction R01290 (GUY19_09710), as in step 1 of module M00338.

[Guanine ribonucleotide biosynthesis, IMP => GDP,GTP (module M00050, partly present)]
1) IMP <=> Xanthosine 5'-phosphate. IMP + NAD+ + H2O <=> Xanthosine 5'-phosphate + NADH + H+ (R01130, EC 1.1.1.205). Catalysed by IMP dehydrogenase: guaB (GUY19_17630).
2) Xanthosine 5'-phosphate <=> GMP. ATP + Xanthosine 5'-phosphate + Ammonia <=> AMP + Diphosphate + GMP (R01230, EC 6.3.5.2). Catalysed by GMP synthase (glutamine-hydrolysing): guaA (GUY19_05615). Alternatively: ATP + Xanthosine 5'-phosphate + L-Glutamine + H2O <=> AMP + Diphosphate + GMP + L-Glutamate (R01231, EC 6.3.5.2). Catalysed by GMP synthase (glutamine-hydrolysing): guaA.
3) GMP <=> GDP. Reaction R00332.
4) GDP <=> GTP. Reaction R00330.

[C1-unit interconversion, prokaryotes (module M00140, partly present)]
1) Tetrahydrofolate <=> 5,10-Methylenetetrahydrofolate. 5,10-Methylenetetrahydrofolate + Glycine + H2O <=> Tetrahydrofolate + L-Serine (R00945, EC 2.1.2.1). Catalysed by glycine hydroxymethyltransferase: GUY19_13595.
2) 5,10-Methylenetetrahydrofolate <=> 5,10-Methenyltetrahydrofolate. 5,10-Methylenetetrahydrofolate + NADP+ <=> 5,10-Methenyltetrahydrofolate + NADPH (R01220, EC 1.5.1.5). Catalysed by methylenetetrahydrofolate dehydrogenase (NADP+) / methenyltetrahydrofolate cyclohydrolase: GUY19_03850.
3) 5,10-Methenyltetrahydrofolate <=> 10-Formyltetrahydrofolate. 5,10-Methenyltetrahydrofolate + H2O <=> 10-Formyltetrahydrofolate + H+ (R01655, EC 3.5.4.9). Catalysed by methylenetetrahydrofolate dehydrogenase (NADP+) / methenyltetrahydrofolate cyclohydrolase: GUY19_03850; methenyltetrahydrofolate cyclohydrolase: GUY19_05710.
4) 10-Formyltetrahydrofolate <=> Tetrahydrofolate. Reaction R00943.

[Propanoyl-CoA metabolism, propanoyl-CoA => succinyl-CoA (module M00741, partly present)]
1) Propanoyl-CoA <=> (S)-Methylmalonyl-CoA. ATP + Propanoyl-CoA + HCO3- <=> ADP + Orthophosphate + (S)-Methylmalonyl-CoA (R01859, EC 6.4.1.3). Catalysed by propionyl-CoA carboxylase beta subunit: GUY19_08435.
2) (S)-Methylmalonyl-CoA <=> (R)-Methylmalonyl-CoA. (R)-Methylmalonyl-CoA <=> (S)-Methylmalonyl-CoA (R02765, EC 5.1.99.1). Catalysed by methylmalonyl-CoA/ethylmalonyl-CoA epimerase: mce (GUY19_00535).
3) (R)-Methylmalonyl-CoA <=> Succinyl-CoA (R00833, EC 5.4.99.2). Catalysed by methylmalonyl-CoA mutase: scpA (GUY19_18915), GUY19_18920.

[Fatty acid biosynthesis, initiation (module M00082, partly present)]
1) Acetyl-CoA <=> Malonyl-CoA. ATP + Acetyl-CoA + HCO3- <=> ADP + Orthophosphate + Malonyl-CoA (R00742, EC 6.4.1.2). Catalysed by acetyl-CoA carboxylase, biotin carboxylase subunit: accC (GUY19_03545), accC (GUY19_04890); acetyl-CoA carboxylase carboxyl transferase subunit alpha: GUY19_02485; acetyl-CoA carboxylase carboxyl transferase subunit beta: GUY19_18400; acetyl-CoA carboxylase biotin carboxyl carrier protein: accB (GUY19_04885).
2) Malonyl-CoA <=> Malonyl-[acyl-carrier protein]. Malonyl-CoA + Acyl-carrier protein <=> CoA + Malonyl-[acyl-carrier protein] (R01626, EC 2.3.1.39). Catalysed by [acyl-carrier-protein] S-malonyltransferase: fabD (GUY19_07370).
3) From the substrate of step 1: Acetyl-CoA <=> Acetyl-[acyl-carrier protein]. Reaction R01624.
4) Acetyl-[acyl-carrier protein] + Malonyl-[acyl-carrier protein] <=> Acetoacetyl-[acp]. Acetyl-[acyl-carrier protein] + Malonyl-[acyl-carrier protein] <=> Acetoacetyl-[acp] + CO2 + Acyl-carrier protein (R04355, EC 2.3.1.179). Catalysed by 3-oxoacyl-[acyl-carrier-protein] synthase II: fabF (GUY19_09200).

[Serine biosynthesis, glycerate-3P => serine (module M00020, partly present)]
1) 3-Phospho-D-glycerate <=> 3-Phosphonooxypyruvate. 3-Phospho-D-glycerate + NAD+ <=> 3-Phosphonooxypyruvate + NADH + H+ (R01513, EC 1.1.1.95). Catalysed by D-3-phosphoglycerate dehydrogenase / 2-oxoglutarate reductase: serA (GUY19_19630).
2) 3-Phosphonooxypyruvate <=> O-Phospho-L-serine. O-Phospho-L-serine + 2-Oxoglutarate <=> 3-Phosphonooxypyruvate + L-Glutamate (R04173, EC 2.6.1.52). Catalysed by phosphoserine aminotransferase: GUY19_04470.
3) O-Phospho-L-serine <=> L-Serine. Reaction R00582.

[Polyamine biosynthesis, arginine => agmatine => putrescine => spermidine (module M00133, partly present)]
1) L-Arginine <=> Agmatine. L-Arginine <=> Agmatine + CO2 (R00566, EC 4.1.1.19). Catalysed by arginine decarboxylase: GUY19_20160.
2) Agmatine <=> Putrescine. Agmatine + H2O <=> Putrescine + Urea (R01157, EC 3.5.3.11). Catalysed by agmatinase: GUY19_04940.
3) New starting compound: S-Adenosyl-L-methionine <=> S-Adenosylmethioninamine. Reaction R00178.
4) S-Adenosylmethioninamine + Putrescine <=> Spermidine. Reaction R01920.

[Glycogen degradation, glycogen => glucose-6P (module M00855, partly present)]
1) Starch <=> D-Glucose 1-phosphate. Starch + Orthophosphate <=> Amylose + D-Glucose 1-phosphate (R02111, EC 2.4.1.1). Catalysed by glycogen phosphorylase: glgP (GUY19_13390).
2) D-Glucose 1-phosphate <=> D-Glucose 6-phosphate (R08639, EC 5.4.2.2). Catalysed by phosphoglucomutase: GUY19_00300.

[Further reactions]
* Butyryl-[acp] + Malonyl-[acyl-carrier protein] <=> 3-Oxohexanoyl-[acp]. Butyryl-[acp] + Malonyl-[acyl-carrier protein] <=> 3-Oxohexanoyl-[acp] + CO2 + Acyl-carrier protein (R04952, EC 2.3.1.179). Catalysed by 3-oxoacyl-[acyl-carrier-protein] synthase II: fabF.
* Hexanoyl-[acp] + Malonyl-[acyl-carrier protein] <=> 3-Oxooctanoyl-[acp]. Hexanoyl-[acp] + Malonyl-[acyl-carrier protein] <=> 3-Oxooctanoyl-[acp] + CO2 + Acyl-carrier protein (R04957, EC 2.3.1.179). Catalysed by 3-oxoacyl-[acyl-carrier-protein] synthase II: fabF.
* Octanoyl-[acp] + Malonyl-[acyl-carrier protein] <=> 3-Oxodecanoyl-[acp]. Octanoyl-[acp] + Malonyl-[acyl-carrier protein] <=> 3-Oxodecanoyl-[acp] + CO2 + Acyl-carrier protein (R04960, EC 2.3.1.179). Catalysed by 3-oxoacyl-[acyl-carrier-protein] synthase II: fabF.
* Decanoyl-[acp] + Malonyl-[acyl-carrier protein] <=> 3-Oxododecanoyl-[acp]. Decanoyl-[acp] + Malonyl-[acyl-carrier protein] <=> 3-Oxododecanoyl-[acp] + CO2 + Acyl-carrier protein (R04963, EC 2.3.1.179). Catalysed by 3-oxoacyl-[acyl-carrier-protein] synthase II: fabF.
* Dodecanoyl-[acyl-carrier protein] + Malonyl-[acyl-carrier protein] <=> 3-Oxotetradecanoyl-[acp]. Dodecanoyl-[acyl-carrier protein] + Malonyl-[acyl-carrier protein] <=> 3-Oxotetradecanoyl-[acp] + CO2 + Acyl-carrier protein (R04726, EC 2.3.1.179). Catalysed by 3-oxoacyl-[acyl-carrier-protein] synthase II: fabF.
* Tetradecanoyl-[acp] + Malonyl-[acyl-carrier protein] <=> 3-Oxohexadecanoyl-[acp]. Tetradecanoyl-[acp] + Malonyl-[acyl-carrier protein] <=> 3-Oxohexadecanoyl-[acp] + CO2 + Acyl-carrier protein (R04968, EC 2.3.1.179). Catalysed by 3-oxoacyl-[acyl-carrier-protein] synthase II: fabF.
* trans-Hexadec-2-enoyl-CoA <=> (S)-3-Hydroxyhexadecanoyl-CoA. (S)-3-Hydroxyhexadecanoyl-CoA <=> trans-Hexadec-2-enoyl-CoA + H2O (R04738, EC 4.2.1.17). Catalysed by enoyl-CoA hydratase: GUY19_04560.
* 3-Oxopalmitoyl-CoA <=> Tetradecanoyl-CoA + Acetyl-CoA. Tetradecanoyl-CoA + Acetyl-CoA <=> CoA + 3-Oxopalmitoyl-CoA (R03991, EC 2.3.1.16). Catalysed by acetyl-CoA acyltransferase: GUY19_16070.
* trans-Tetradec-2-enoyl-CoA <=> (S)-3-Hydroxytetradecanoyl-CoA. (S)-3-Hydroxytetradecanoyl-CoA <=> trans-Tetradec-2-enoyl-CoA + H2O (R04740, EC 4.2.1.17). Catalysed by enoyl-CoA hydratase: GUY19_04560.
* 3-Oxotetradecanoyl-CoA <=> Lauroyl-CoA + Acetyl-CoA. Lauroyl-CoA + Acetyl-CoA <=> CoA + 3-Oxotetradecanoyl-CoA (R03858, EC 2.3.1.16). Catalysed by acetyl-CoA acyltransferase: GUY19_16070.
* 2-trans-Dodecenoyl-CoA <=> (S)-3-Hydroxydodecanoyl-CoA. (S)-3-Hydroxydodecanoyl-CoA <=> 2-trans-Dodecenoyl-CoA + H2O (R04170, EC 4.2.1.17). Catalysed by enoyl-CoA hydratase: GUY19_04560.
* 3-Oxododecanoyl-CoA <=> Decanoyl-CoA + Acetyl-CoA. Decanoyl-CoA + Acetyl-CoA <=> CoA + 3-Oxododecanoyl-CoA (R04742, EC 2.3.1.16). Catalysed by acetyl-CoA acyltransferase: GUY19_16070.
* trans-Dec-2-enoyl-CoA <=> (S)-Hydroxydecanoyl-CoA. (S)-Hydroxydecanoyl-CoA <=> trans-Dec-2-enoyl-CoA + H2O (R04744, EC 4.2.1.17). Catalysed by enoyl-CoA hydratase: GUY19_04560.
* 3-Oxodecanoyl-CoA <=> Octanoyl-CoA + Acetyl-CoA. Octanoyl-CoA + Acetyl-CoA <=> CoA + 3-Oxodecanoyl-CoA (R03778, EC 2.3.1.16). Catalysed by acetyl-CoA acyltransferase: GUY19_16070.
* trans-Oct-2-enoyl-CoA <=> (S)-3-Hydroxyoctanoyl-CoA. (S)-3-Hydroxyoctanoyl-CoA <=> trans-Oct-2-enoyl-CoA + H2O (R04746, EC 4.2.1.17). Catalysed by enoyl-CoA hydratase: GUY19_04560.
* 3-Oxooctanoyl-CoA <=> Hexanoyl-CoA + Acetyl-CoA. Hexanoyl-CoA + Acetyl-CoA <=> CoA + 3-Oxooctanoyl-CoA (R04747, EC 2.3.1.16). Catalysed by acetyl-CoA acyltransferase: GUY19_16070.
* Hexanoyl-CoA <=> trans-Hex-2-enoyl-CoA. Hexanoyl-CoA + FAD <=> trans-Hex-2-enoyl-CoA + FADH2 (R04751, EC 1.3.8.1). Catalysed by butyryl-CoA dehydrogenase: GUY19_16470.
* trans-Hex-2-enoyl-CoA <=> (S)-Hydroxyhexanoyl-CoA. (S)-Hydroxyhexanoyl-CoA <=> trans-Hex-2-enoyl-CoA + H2O (R04749, EC 4.2.1.17). Catalysed by enoyl-CoA hydratase: GUY19_04560.
* 3-Oxohexanoyl-CoA <=> Butanoyl-CoA + Acetyl-CoA. Acetyl-CoA + Butanoyl-CoA <=> CoA + 3-Oxohexanoyl-CoA (R01177, EC 2.3.1.16, 2.3.1.9). Catalysed by acetyl-CoA C-acetyltransferase: GUY19_05055; acetyl-CoA acyltransferase: GUY19_16070.
* Butanoyl-CoA <=> Crotonoyl-CoA. Butanoyl-CoA + FAD <=> FADH2 + Crotonoyl-CoA (R01175, EC 1.3.8.1). Catalysed by butyryl-CoA dehydrogenase: GUY19_16470.
* Crotonoyl-CoA <=> (S)-3-Hydroxybutanoyl-CoA. (S)-3-Hydroxybutanoyl-CoA <=> Crotonoyl-CoA + H2O (R03026, EC 4.2.1.17). Catalysed by enoyl-CoA hydratase: GUY19_04560.
* Acetoacetyl-CoA <=> Acetyl-CoA. 2 Acetyl-CoA <=> CoA + Acetoacetyl-CoA (R00238, EC 2.3.1.16, 2.3.1.9). Catalysed by acetyl-CoA C-acetyltransferase: GUY19_05055; acetyl-CoA acyltransferase: GUY19_16070.
* 3-Hydroxypropionyl-CoA <=> Propenoyl-CoA. 3-Hydroxypropionyl-CoA <=> Propenoyl-CoA + H2O (R03045, EC 4.2.1.17). Catalysed by enoyl-CoA hydratase: GUY19_04560.
* 2-Hydroxymuconate semialdehyde <=> 2-Hydroxymuconate. 2-Hydroxymuconate semialdehyde + NAD+ + H2O <=> 2-Hydroxymuconate + NADH + H+ (R02762, EC 1.2.1.85). Catalysed by aminomuconate-semialdehyde/2-hydroxymuconate-6-semialdehyde dehydrogenase: GUY19_14855.
* 2-Hydroxy-5-methyl-cis,cis-muconic semialdehyde <=> 2-Hydroxy-5-methyl-cis,cis-muconate. 2-Hydroxy-5-methyl-cis,cis-muconic semialdehyde + NAD+ + H2O <=> 2-Hydroxy-5-methyl-cis,cis-muconate + NADH + H+ (R05353, EC 1.2.1.85). Catalysed by aminomuconate-semialdehyde/2-hydroxymuconate-6-semialdehyde dehydrogenase: GUY19_14855.
* 3-Oxo-OPC8-CoA <=> OPC6-CoA. OPC6-CoA + Acetyl-CoA <=> CoA + 3-Oxo-OPC8-CoA (R07891, EC 2.3.1.16). Catalysed by acetyl-CoA acyltransferase: GUY19_16070.
* 3-Oxo-OPC6-CoA <=> OPC4-CoA. OPC4-CoA + Acetyl-CoA <=> CoA + 3-Oxo-OPC6-CoA (R07895, EC 2.3.1.16). Catalysed by acetyl-CoA acyltransferase: GUY19_16070.
* 3-Oxo-OPC4-CoA <=> (+)-7-Isojasmonic acid CoA. (+)-7-Isojasmonic acid CoA + Acetyl-CoA <=> CoA + 3-Oxo-OPC4-CoA (R07899, EC 2.3.1.16). Catalysed by acetyl-CoA acyltransferase: GUY19_16070.
* Acetoacetyl-CoA <=> (R)-3-Hydroxybutanoyl-CoA. (R)-3-Hydroxybutanoyl-CoA + NADP+ <=> Acetoacetyl-CoA + NADPH + H+ (R01977, EC 1.1.1.36). Catalysed by acetoacetyl-CoA reductase: phbB (GUY19_01400).
* (2S)-Ethylmalonyl-CoA <=> (2R)-Ethylmalonyl-CoA (R09979, EC 5.1.99.1). Catalysed by methylmalonyl-CoA/ethylmalonyl-CoA epimerase: mce.
* 2-Oxoglutarate <=> L-Glutamate. L-Glutamate + NADP+ + H2O <=> 2-Oxoglutarate + Ammonia + NADPH + H+ (R00248, EC 1.4.1.3). Catalysed by glutamate dehydrogenase (NAD(P)+): GUY19_14690.
* D-Erythrose 4-phosphate + Glycerone phosphate <=> Sedoheptulose 1,7-bisphosphate. Sedoheptulose 1,7-bisphosphate <=> Glycerone phosphate + D-Erythrose 4-phosphate (R01829, EC 4.1.2.13). Catalysed by fructose-bisphosphate aldolase, class II: fbaA.
* 15-cis-Phytoene <=> all-trans-Phytofluene. 15-cis-Phytoene + Acceptor <=> all-trans-Phytofluene + Reduced acceptor (R09692, EC 1.3.99.28, 1.3.99.29, 1.3.99.31). Catalysed by phytoene desaturase: crtI (GUY19_07545).
* all-trans-Phytofluene <=> all-trans-zeta-Carotene. all-trans-Phytofluene + Acceptor <=> all-trans-zeta-Carotene + Reduced acceptor (R04787, EC 1.3.99.28, 1.3.99.29, 1.3.99.31). Catalysed by phytoene desaturase: crtI.
* all-trans-zeta-Carotene <=> all-trans-Neurosporene. all-trans-zeta-Carotene + Reduced acceptor + Oxygen <=> all-trans-Neurosporene + 2 H2O + Acceptor (R04798, EC 1.3.99.26, 1.3.99.28, 1.3.99.31). Catalysed by phytoene desaturase: crtI.
* all-trans-Neurosporene <=> Lycopene. all-trans-Neurosporene + Reduced acceptor + Oxygen <=> Lycopene + Acceptor + 2 H2O (R04800, EC 1.3.99.26, 1.3.99.31). Catalysed by phytoene desaturase: crtI.
* 3-Methyl-2-oxobutanoic acid <=> L-Valine. L-Valine + 2-Oxoglutarate <=> 3-Methyl-2-oxobutanoic acid + L-Glutamate (R01214, EC 2.6.1.42). Catalysed by branched-chain amino acid aminotransferase: GUY19_19045.
* (S)-3-Methyl-2-oxopentanoic acid <=> L-Isoleucine. L-Isoleucine + 2-Oxoglutarate <=> (S)-3-Methyl-2-oxopentanoic acid + L-Glutamate (R02199, EC 2.6.1.42). Catalysed by branched-chain amino acid aminotransferase: GUY19_19045.
* Isochorismate <=> 2-Succinyl-5-enolpyruvyl-6-hydroxy-3-cyclohexene-1-carboxylate. Isochorismate + 2-Oxoglutarate <=> 2-Succinyl-5-enolpyruvyl-6-hydroxy-3-cyclohexene-1-carboxylate + CO2 (R08165, EC 2.2.1.9). Catalysed by 2-succinyl-5-enolpyruvyl-6-hydroxy-3-cyclohexene-1-carboxylate synthase: menD (GUY19_20470).
* 2-Succinylbenzoyl-CoA <=> 1,4-Dihydroxy-2-naphthoyl-CoA. 2-Succinylbenzoyl-CoA <=> 1,4-Dihydroxy-2-naphthoyl-CoA + H2O (R07263, EC 4.1.3.36). Catalysed by naphthoate synthase: menB (GUY19_20465).
* 1,4-Dihydroxy-2-naphthoyl-CoA <=> 1,4-Dihydroxy-2-naphthoate. 1,4-Dihydroxy-2-naphthoyl-CoA + H2O <=> 1,4-Dihydroxy-2-naphthoate + CoA (R07262, EC 3.1.2.28). Catalysed by 1,4-dihydroxy-2-naphthoyl-CoA hydrolase: GUY19_20480.
* UDP-N-acetyl-alpha-D-glucosamine <=> UDP-3-O-(3-hydroxytetradecanoyl)-N-acetylglucosamine. (3R)-3-Hydroxytetradecanoyl-[acyl-carrier protein] + UDP-N-acetyl-alpha-D-glucosamine <=> Acyl-carrier protein + UDP-3-O-(3-hydroxytetradecanoyl)-N-acetylglucosamine (R04567, EC 2.3.1.129). Catalysed by UDP-N-acetylglucosamine acyltransferase: lpxA (GUY19_04330).
* UDP-3-O-(3-hydroxytetradecanoyl)-D-glucosamine <=> UDP-2,3-bis(3-hydroxytetradecanoyl)glucosamine. UDP-3-O-(3-hydroxytetradecanoyl)-D-glucosamine + (3R)-3-Hydroxytetradecanoyl-[acyl-carrier protein] <=> UDP-2,3-bis(3-hydroxytetradecanoyl)glucosamine + Acyl-carrier protein (R04550, EC 2.3.1.191). Catalysed by UDP-3-O-[3-hydroxymyristoyl] glucosamine N-acyltransferase: lpxD (GUY19_04320).
* UDP-2,3-bis(3-hydroxytetradecanoyl)glucosamine + Lipid X <=> Lipid A disaccharide. UDP-2,3-bis(3-hydroxytetradecanoyl)glucosamine + Lipid X <=> UDP + Lipid A disaccharide (R04606, EC 2.4.1.182). Catalysed by lipid-A-disaccharide synthase: lpxB (GUY19_20010).
* Lipid A disaccharide <=> 2,3,2'3'-Tetrakis(3-hydroxytetradecanoyl)-D-glucosaminyl-1,6-beta-D-glucosamine 1,4'-bisphosphate. ATP + Lipid A disaccharide <=> ADP + 2,3,2'3'-Tetrakis(3-hydroxytetradecanoyl)-D-glucosaminyl-1,6-beta-D-glucosamine 1,4'-bisphosphate (R04657, EC 2.7.1.130). Catalysed by tetraacyldisaccharide 4'-kinase: lpxK (GUY19_02655).
* Malonyl-[acp] methyl ester <=> 3-Ketoglutaryl-[acp] methyl ester. Malonyl-[acp] methyl ester + Malonyl-[acyl-carrier protein] <=> 3-Ketoglutaryl-[acp] methyl ester + CO2 + Acyl-carrier protein (R10115, EC 2.3.1.179). Catalysed by 3-oxoacyl-[acyl-carrier-protein] synthase II: fabF.
* Glutaryl-[acp] methyl ester <=> 3-Ketopimeloyl-[acp] methyl ester. Glutaryl-[acp] methyl ester + Malonyl-[acyl-carrier protein] <=> 3-Ketopimeloyl-[acp] methyl ester + CO2 + Acyl-carrier protein (R10119, EC 2.3.1.179). Catalysed by 3-oxoacyl-[acyl-carrier-protein] synthase II: fabF.
* Uridine <=> alpha-D-Ribose 1-phosphate. Uridine + Orthophosphate <=> Uracil + alpha-D-Ribose 1-phosphate (R01876, EC 2.4.2.3). Catalysed by uridine phosphorylase: GUY19_04405.
* 2,5-Diamino-6-(5-phospho-D-ribosylamino)pyrimidin-4(3H)-one <=> 5-Amino-6-(5'-phosphoribosylamino)uracil. 2,5-Diamino-6-(5-phospho-D-ribosylamino)pyrimidin-4(3H)-one + H2O <=> 5-Amino-6-(5'-phosphoribosylamino)uracil + Ammonia (R03459, EC 3.5.4.26). Catalysed by diaminohydroxyphosphoribosylaminopyrimidine deaminase / 5-amino-6-(5-phosphoribosylamino)uracil reductase: ribD (GUY19_14715).
